Cardiolipin Biosynthesis CL(i-12:0/i-12:0/a-13:0/i-16:0) (SMP0051090, PW051998)

Organism: Homo sapiens
Category: Metabolite Pathway / Disease

Description
Cardiolipin (CL) is an important component of the inner mitochondrial membrane where it constitutes about 20% of the total lipid composition. It is essential for the optimal function of numerous enzymes that are involved in mitochondrial energy metabolism. (Wikipedia) Cardiolipin biosynthesis occurs mainly in the mitochondria, but there also exists an alternative synthesis route for CDP-diacylglycerol that takes place in the endoplasmic reticulum. This second route may supplement this pathway. All membrane-localized enzymes are coloured dark green in the image. First, dihydroxyacetone phosphate (or glycerone phosphate) from glycolysis is used by the cytosolic enzyme glycerol-3-phosphate dehydrogenase [NAD(+)] to synthesize sn-glycerol 3-phosphate. Second, the mitochondrial outer membrane enzyme glycerol-3-phosphate acyltransferase esterifies an acyl-group to the sn-1 position of sn-glycerol 3-phosphate to form 1-acyl-sn-glycerol 3-phosphate (lysophosphatidic acid or LPA). Third, the enzyme 1-acyl-sn-glycerol-3-phosphate acyltransferase converts LPA into phosphatidic acid (PA or 1,2-diacyl-sn-glycerol 3-phosphate) by esterifying an acyl-group to the sn-2 position of the glycerol backbone. PA is then transferred to the inner mitochondrial membrane to continue cardiolipin synthesis. Fourth, magnesium-dependent phosphatidate cytidylyltransferase catalyzes the conversion of PA into CDP-diacylglycerol. Fifth, CDP-diacylglycerol--glycerol-3-phosphate 3-phosphatidyltransferase synthesizes phosphatidylglycerophosphate (PGP). Sixth, phosphatidylglycerophosphatase and protein-tyrosine phosphatase dephosphorylates PGP to form phosphatidylglycerol (PG). Last, cardiolipin synthase catalyzes the synthesis of cardiolipin by transferring a phosphatidyl group from a second CDP-diacylglycerol to PG. It requires a divalent metal cation cofactor. Newly synthesized cardiolipins undergo remodeling, a process carried out by the enzyme tafazzin. A mutated tafazzin gene disrupts this post-synthetic remodeling and causes Barth syndrome (BTHS), an X-linked human disease (PMID: 16973164). BTHS patients seem to lack acyl specificity and consequently, many potential cardiolipin species can exist (PMID: 16226238).

Reactions and transport
1. NADH + Dihydroxyacetone phosphate + Hydrogen Ion => NAD + Glycerol 3-phosphate; catalysed by Glycerol-3-phosphate dehydrogenase [NAD(+)], cytoplasmic (GPD1)
2. Isododecanoyl-CoA + Glycerol 3-phosphate => Coenzyme A + LPA(i-12:0/0:0); catalysed by Glycerol-3-phosphate acyltransferase 1, mitochondrial (GPAM)
3. LPA(i-12:0/0:0) + Isododecanoyl-CoA => Coenzyme A + PA(i-12:0/i-12:0); catalysed by 1-acyl-sn-glycerol-3-phosphate acyltransferase epsilon (AGPAT5)
4. PA(i-12:0/i-12:0) + Cytidine triphosphate => Pyrophosphate + CDP-DG(i-12:0/i-12:0); catalysed by Phosphatidate cytidylyltransferase 2 (CDS2); EC 2.7.7.41
5. CDP-DG(i-12:0/i-12:0) + Glycerol 3-phosphate => Cytidine monophosphate + PGP(i-12:0/i-12:0); catalysed by CDP-diacylglycerol--glycerol-3-phosphate 3-phosphatidyltransferase, mitochondrial (PGS1); EC 2.7.8.5
6. Water + PGP(i-12:0/i-12:0) => PG(i-12:0/i-12:0) + Phosphate; catalysed by Phosphatidylglycerophosphatase and protein-tyrosine phosphatase 1 (PTPMT1)
7. PG(i-12:0/i-12:0) + CDP-DG(a-13:0/i-16:0) => Cytidine monophosphate + CL(i-12:0/i-12:0/a-13:0/i-16:0); catalysed by Cardiolipin synthase (CRLS1)

Linked pathways
Glycolysis via Dihydroxyacetone phosphate

Proteins
Phosphatidate cytidylyltransferase 2 (CDS2, O95674); Cardiolipin synthase (CRLS1, Q9UJA2); CDP-diacylglycerol--glycerol-3-phosphate 3-phosphatidyltransferase, mitochondrial (PGS1, Q32NB8); Glycerol-3-phosphate acyltransferase 1, mitochondrial (GPAM, Q9HCL2); Glycerol-3-phosphate dehydrogenase [NAD(+)], cytoplasmic (GPD1, P21695); Phosphatidylglycerophosphatase and protein-tyrosine phosphatase 1 (PTPMT1, Q8WUK0); 1-acyl-sn-glycerol-3-phosphate acyltransferase epsilon (AGPAT5, Q9NUQ2)

Metabolites
CDP-DG(a-13:0/i-16:0); CDP-DG(i-12:0/i-12:0); CL(i-12:0/i-12:0/a-13:0/i-16:0); Coenzyme A; Cytidine monophosphate; Cytidine triphosphate; Dihydroxyacetone phosphate; Glycerol 3-phosphate; Hydrogen Ion; Isododecanoyl-CoA; LPA(i-12:0/0:0); NAD; NADH; PA(i-12:0/i-12:0); PG(i-12:0/i-12:0); PGP(i-12:0/i-12:0); Phosphate; Pyrophosphate; Water

References
PMID 16678169, PMID 21173190, PMID 22409430, PMID 18238778, PMID 16460752, PMID 24549054, PMID 7772607, PMID 14702039, PMID 17974005